Lipoic acid metabolism in Pseudomonas syringae pv. tomato (strain DC3000)
Subsystem of Path2Models BMID000000140383, a genome-scale metabolic model of Pseudomonas syringae pv. tomato (strain DC3000). It holds 4 reactions and 2 genes.
The model assigns no subsystems; reactions are grouped by the KEGG pathway of their KEGG reaction, so a group may be only a fragment of its pathway. Arrows are two-way because the pipeline did not curate directions.

1. protein N6-(octanoyl)lysine:sulfur sulfurtransferase (MNXR60506_i), EC 2.8.1.8
   2 5'-deoxyadenosine + 2 L-methionine zwitterion + a [lipoyl-carrier protein] N6-lipoyl-L-lysine <=> 2 S-adenosyl-L-methionine + Protein N6-(octanoyl)lysine + 2 a sulfur acceptor  (intracellular)
   Genes: lipA [PSPTO_4818]

2. octanoyl-[acp]:protein N6-octanoyltransferase (MNXR48828_i), EC 2.3.1.181
   apoprotein + octanoyl-[acyl-carrier protein] <=> Protein N6-(octanoyl)lysine + holo-[acyl-carrier protein]  (intracellular)
   Genes: lipB [PSPTO_4819]

3. lipoyl-[acp]:protein N6-lipoyltransferase (MNXR60508_i), EC 2.3.1.181
   holo-[acyl-carrier protein] + a [lipoyl-carrier protein] N6-lipoyl-L-lysine <=> Lipoyl-[acp] + apoprotein  (intracellular)
   Genes: lipB [PSPTO_4819]

4. octanoyl-[acp]:sulfur sulfurtransferase (MNXR60507_i), EC 2.8.1.8
   2 5'-deoxyadenosine + 2 L-methionine zwitterion + Lipoyl-[acp] <=> 2 S-adenosyl-L-methionine + 2 a sulfur acceptor + octanoyl-[acyl-carrier protein]  (intracellular)
   Genes: lipA [PSPTO_4818]